One subsystem of 1316412.3 (emmamglass/PATHGENN), a genome-scale metabolic model of Streptococcus sp. HSISS3: 18 reactions and 22 genes.
The model file names no subsystems; reactions are grouped by the subsystem or pathway that their identifiers have in BiGG, VMH, KEGG or MetaCyc, so a group may be only a fragment of its pathway.
Identifiers like hdl:HALDL1_16270 are KEGG genes, often of other species, which seem to stand in for this genome's matching genes.

1. Acetyl-Coa:Putrescine N-Acetyltransferase, EC 2.3.1.57
   Acetyl-CoA + Putrescine => N-Acetylputrescine + CoA + H+  (cytosol)
   Genes: hdl:HALDL1_16270 or hme:HFX_1972 or fbu:UJ101_02675

2. L-erythro-4-Hydroxyglutamate:2-oxoglutarate aminotransferase, EC 2.6.1.1, 2.6.1.23
   (2S,4R)-2-amino-4-hydroxypentanedioate + 2-Oxoglutarate <=> (2R)-2-hydroxy-4-oxopentanedioate + L-Glutamate  (cytosol)
   Genes: tba:TERMP_01282

3. 2-N-acetyl-L-ornithine:2-oxoglutarate 5-aminotransferase, EC 2.6.1.11
   N-Acetylornithine + 2-Oxoglutarate <=> 2-Acetamido-5-oxopentanoate + L-Glutamate  (cytosol)
   Genes: stf:Ssal_01696

4. 2-N-acetyl-L-ornithine:L-glutamate N-acetyltransferase, EC 2.3.1.35
   L-Glutamate + N-Acetylornithine <=> N-Acetyl-L-glutamate + Ornithine  (cytosol)
   Genes: ssr:SALIVB_0487

5. Carbamoyl-phosphate:L-ornithine carbamoyltransferase, EC 2.1.3.3
   Ornithine + Carbamoylphosphate => Citrulline + Phosphate + H+  (cytosol)
   Genes: stj:SALIVA_0616 or csci:HDCHBGLK_00892

6. L-Ornithine Ammonia-Lyase (Cyclizing; L-Proline-Forming), EC 4.3.1.12
   Ornithine => L-Proline + NH3  (cytosol)
   Genes: car:cauri_1343

7. 1-pyrroline-5-carboxylate reductase, EC 1.5.1.2
   NADP + L-Proline <=> 1-Pyrroline-5-carboxylate + NADPH + 2 H+  (cytosol)
   Genes: ssr:SALIVB_1989 or fpla:A4U99_07255

8. 1-pyrroline-5-carboxylate reductase, EC 1.5.1.2
   NAD + L-Proline <=> NADH + 2 H+ + 1-Pyrroline-5-carboxylate  (cytosol)
   Genes: ssr:SALIVB_1989 or fpla:A4U99_07255

9. ACETYLGLUTKIN-RXN, EC 2.7.2.8
   ATP + N-Acetyl-L-glutamate <=> ADP + n-acetylglutamyl-phosphate  (cytosol)
   Genes: ssah:HSISS4_00386

10. N-Acetyl-G-Glutamyl-Phosphate Reductase, Irreversible, Mitochondrial, EC 1.2.1.38
   n-acetylglutamyl-phosphate + NADPH + H+ <=> NADP + Phosphate + 2-Acetamido-5-oxopentanoate  (cytosol)
   Genes: stc:str0464

11. Amino-Acid N-Acetyltransferase, EC 2.3.1.1
   Acetyl-CoA + L-Glutamate => CoA + H+ + N-Acetyl-L-glutamate  (cytosol)
   Genes: ssr:SALIVB_0487 or vas:GT360_16340

12. ATP-L-glutamate 5-phosphotransferase, EC 2.7.2.11
   ATP + L-Glutamate <=> ADP + L-Glutamyl 5-phosphate  (cytosol)
   Genes: stj:SALIVA_1768

13. Glutamate-5-Semialdehyde Dehydrogenase, Glyoxysome, EC 1.2.1.41
   L-Glutamyl 5-phosphate + NADPH + H+ => L-Glutamate5-semialdehyde + NADP + Phosphate  (cytosol)
   Genes: seqi:A6J79_01320

14. Creatinine amidohydrolase, EC 3.5.2.10
   Creatinine + H2O <=> Creatine  (cytosol)
   Genes: crs:FQB35_12790

15. HPROa, EC 1.5.1.2
   trans-4-Hydroxy-L-proline + NAD <=> 3-Hydroxy-L-1-pyrroline-5-carboxylate + NADH + 2 H+  (cytosol)
   Genes: ssr:SALIVB_1989 or fpla:A4U99_07255

16. L-hydroxyproline dehydrogenase (NADP), EC 1.5.1.2
   NADP + trans-4-Hydroxy-L-proline <=> NADPH + 2 H+ + 3-Hydroxy-L-1-pyrroline-5-carboxylate  (cytosol)
   Genes: ssr:SALIVB_1989 or fpla:A4U99_07255

17. Urea-1-carboxylate amidohydrolase, EC 3.5.1.54
   Allophanate + H2O + 3 H+ => 2 CO2 + 2 NH3  (cytosol)
   Genes: ndp:E2C04_14660

18. 4-Guanidinobutanamide amidohydrolase, EC 3.5.1.4
   4-Guanidinobutanamide + H2O => 4-Guanidinobutanoate + NH3  (cytosol)
   Genes: seqi:A6J79_08240 or vei:Veis_0353 or lagg:B0E33_10030 or fbt:D770_25305

Subsystem: Arginine and proline metabolism